De Novo Triacylglycerol Biosynthesis TG(16:1(9Z)/18:2(9Z,12Z)/24:1(15Z)) (SMP0021446, PW022321)

Organism: Homo sapiens
Category: Metabolic

Reactions and transport
1. NADH + Dihydroxyacetone phosphate + Hydrogen Ion => NAD + Glycerol 3-phosphate; enzyme: Glycerol-3-phosphate dehydrogenase [NAD(+)], cytoplasmic (GPD1)
2. Palmitoleyl-CoA + Glycerol 3-phosphate => Coenzyme A + LPA(16:1(9Z)/0:0); enzyme: Glycerol-3-phosphate acyltransferase 1, mitochondrial (GPAM)
3. Linoleoyl-CoA + LPA(16:1(9Z)/0:0) => Coenzyme A + PA(16:1(9Z)/18:2(9Z,12Z)); enzyme: 1-acyl-sn-glycerol-3-phosphate acyltransferase alpha (AGPAT1)
4. PA(16:1(9Z)/18:2(9Z,12Z)) + Water => DG(16:1(9Z)/18:2(9Z,12Z)/0:0) + Phosphate; enzyme: Phosphatidate phosphatase LPIN1 (LPIN1)
5. Nervonoyl-CoA + DG(16:1(9Z)/18:2(9Z,12Z)/0:0) => Coenzyme A + TG(16:1(9Z)/18:2(9Z,12Z)/24:1(15Z)); enzyme: Diacylglycerol O-acyltransferase 1 (DGAT1)

Linked pathways
Glycolysis via Dihydroxyacetone phosphate

Proteins
Glycerol-3-phosphate acyltransferase 1, mitochondrial (GPAM, Q9HCL2); Glycerol-3-phosphate dehydrogenase [NAD(+)], cytoplasmic (GPD1, P21695); 1-acyl-sn-glycerol-3-phosphate acyltransferase alpha (AGPAT1, Q99943); Diacylglycerol O-acyltransferase 1 (DGAT1, O75907); Phosphatidate phosphatase LPIN1 (LPIN1, Q14693)

Metabolites
Coenzyme A; DG(16:1(9Z)/18:2(9Z,12Z)/0:0); Dihydroxyacetone phosphate; Glycerol 3-phosphate; Hydrogen Ion; LPA(16:1(9Z)/0:0); Linoleoyl-CoA; NAD; NADH; Nervonoyl-CoA; PA(16:1(9Z)/18:2(9Z,12Z)); Palmitoleyl-CoA; Phosphate; TG(16:1(9Z)/18:2(9Z,12Z)/24:1(15Z)); Water

Description
A triglyceride (TG, triacylglycerol, TAG, or triacylglyceride) is an ester derived from glycerol and three fatty acids. Triglycerides are the main constituents of body fat in humans and other animals, as well as vegetable fat. They are also present in the blood to enable the bidirectional transference of adipose fat and blood glucose from the liver, and are a major component of human skin oils. (Wikipedia) De novo biosynthesis of triglycerides is also known as the phosphatidic acid pathway, and it is mainly associated with the liver and adipose tissue. All membrane-localized enzymes are coloured dark green in the image. First, dihydroxyacetone phosphate (or glycerone phosphate) from glycolysis is used by the cytosolic enzyme glycerol-3-phosphate dehydrogenase [NAD(+)] to synthesize sn-glycerol 3-phosphate. Second, the mitochondrial outer membrane enzyme glycerol-3-phosphate acyltransferase esterifies an acyl-group to the sn-1 position of sn-glycerol 3-phosphate to form 1-acyl-sn-glycerol 3-phosphate (lysophosphatidic acid or LPA). The next three steps are localized to the endoplasmic reticulum membrane. The enzyme 1-acyl-sn-glycerol-3-phosphate acyltransferase converts LPA into phosphatidic acid (1,2-diacyl-sn-glycerol 3-phosphate) by esterifying an acyl-group to the sn-2 position of the glycerol backbone. Next, magnesium-dependent phosphatidate phosphatase catalyzes the conversion of phosphatidic acid into diacylglycerol. Last, the enzyme diacylglycerol O-acyltransferase synthesizes triacylglycerol from diacylglycerol and a fatty acyl-CoA.

References
PMID 18238778, PMID 21873652, PMID 16214399, PMID 8944226, PMID 24549054, PMID 7772607, PMID 14702039, PMID 17974005